A KEGG organism pathway
Organism: Parasalinivibrio latis (Prokaryotes > Bacteria > other Gammaproteobacteria > Parasalinivibrio)
The steps and any description are KEGG's general ones. This genome's genes are matched to them by orthology.
Only part of this genome's gene assignments is listed here.

## Reaction sequence 1 (genes listed for only part of it)
1. Palmitoyl-CoA => trans-Hexadec-2-enoyl-CoA. Palmitoyl-CoA + FAD <=> trans-Hexadec-2-enoyl-CoA + FADH2 (R01279, EC 1.3.99.-). Catalysed by acyl-CoA dehydrogenase: fadE (NF212_13500).
2. trans-Hexadec-2-enoyl-CoA <=> (S)-3-Hydroxyhexadecanoyl-CoA. (S)-3-Hydroxyhexadecanoyl-CoA <=> trans-Hexadec-2-enoyl-CoA + H2O (R04738, EC 4.2.1.17). Catalysed by 3-hydroxyacyl-CoA dehydrogenase / enoyl-CoA hydratase / 3-hydroxybutyryl-CoA epimerase: fadJ (NF212_12905); 3-hydroxyacyl-CoA dehydrogenase / enoyl-CoA hydratase / 3-hydroxybutyryl-CoA epimerase / enoyl-CoA isomerase: fadB (NF212_00070).
3. (S)-3-Hydroxyhexadecanoyl-CoA <=> 3-Oxopalmitoyl-CoA. (S)-3-Hydroxyhexadecanoyl-CoA + NAD+ <=> 3-Oxopalmitoyl-CoA + NADH + H+ (R04737, EC 1.1.1.35). Catalysed by 3-hydroxyacyl-CoA dehydrogenase / enoyl-CoA hydratase / 3-hydroxybutyryl-CoA epimerase: fadJ; 3-hydroxyacyl-CoA dehydrogenase / enoyl-CoA hydratase / 3-hydroxybutyryl-CoA epimerase / enoyl-CoA isomerase: fadB.
4. 3-Oxopalmitoyl-CoA <=> Tetradecanoyl-CoA + Acetyl-CoA. Tetradecanoyl-CoA + Acetyl-CoA <=> CoA + 3-Oxopalmitoyl-CoA (R03991, EC 2.3.1.16). Catalysed by acetyl-CoA acyltransferase: fadA (NF212_00065), fadI (NF212_12910).
5. Tetradecanoyl-CoA => trans-Tetradec-2-enoyl-CoA. Tetradecanoyl-CoA + FAD <=> trans-Tetradec-2-enoyl-CoA + FADH2 (R03990, EC 1.3.99.-). Catalysed by acyl-CoA dehydrogenase: fadE.
6. trans-Tetradec-2-enoyl-CoA <=> (S)-3-Hydroxytetradecanoyl-CoA. (S)-3-Hydroxytetradecanoyl-CoA <=> trans-Tetradec-2-enoyl-CoA + H2O (R04740, EC 4.2.1.17). Catalysed by 3-hydroxyacyl-CoA dehydrogenase / enoyl-CoA hydratase / 3-hydroxybutyryl-CoA epimerase: fadJ; 3-hydroxyacyl-CoA dehydrogenase / enoyl-CoA hydratase / 3-hydroxybutyryl-CoA epimerase / enoyl-CoA isomerase: fadB.
7. (S)-3-Hydroxytetradecanoyl-CoA <=> 3-Oxotetradecanoyl-CoA. (S)-3-Hydroxytetradecanoyl-CoA + NAD+ <=> 3-Oxotetradecanoyl-CoA + NADH (R04739, EC 1.1.1.35). Catalysed by 3-hydroxyacyl-CoA dehydrogenase / enoyl-CoA hydratase / 3-hydroxybutyryl-CoA epimerase: fadJ; 3-hydroxyacyl-CoA dehydrogenase / enoyl-CoA hydratase / 3-hydroxybutyryl-CoA epimerase / enoyl-CoA isomerase: fadB.
8. 3-Oxotetradecanoyl-CoA <=> Lauroyl-CoA + Acetyl-CoA. Lauroyl-CoA + Acetyl-CoA <=> CoA + 3-Oxotetradecanoyl-CoA (R03858, EC 2.3.1.16). Catalysed by acetyl-CoA acyltransferase: fadA, fadI.
9. Lauroyl-CoA => 2-trans-Dodecenoyl-CoA. Lauroyl-CoA + FAD <=> 2-trans-Dodecenoyl-CoA + FADH2 (R03857, EC 1.3.99.-). Catalysed by acyl-CoA dehydrogenase: fadE.
10. 2-trans-Dodecenoyl-CoA <=> (S)-3-Hydroxydodecanoyl-CoA. (S)-3-Hydroxydodecanoyl-CoA <=> 2-trans-Dodecenoyl-CoA + H2O (R04170, EC 4.2.1.17). Catalysed by 3-hydroxyacyl-CoA dehydrogenase / enoyl-CoA hydratase / 3-hydroxybutyryl-CoA epimerase: fadJ; 3-hydroxyacyl-CoA dehydrogenase / enoyl-CoA hydratase / 3-hydroxybutyryl-CoA epimerase / enoyl-CoA isomerase: fadB.
11. (S)-3-Hydroxydodecanoyl-CoA <=> 3-Oxododecanoyl-CoA. (S)-3-Hydroxydodecanoyl-CoA + NAD+ <=> 3-Oxododecanoyl-CoA + NADH + H+ (R04741, EC 1.1.1.35). Catalysed by 3-hydroxyacyl-CoA dehydrogenase / enoyl-CoA hydratase / 3-hydroxybutyryl-CoA epimerase: fadJ; 3-hydroxyacyl-CoA dehydrogenase / enoyl-CoA hydratase / 3-hydroxybutyryl-CoA epimerase / enoyl-CoA isomerase: fadB.
12. 3-Oxododecanoyl-CoA <=> Decanoyl-CoA + Acetyl-CoA. Decanoyl-CoA + Acetyl-CoA <=> CoA + 3-Oxododecanoyl-CoA (R04742, EC 2.3.1.16). Catalysed by acetyl-CoA acyltransferase: fadA, fadI.
13. Decanoyl-CoA => trans-Dec-2-enoyl-CoA. Decanoyl-CoA + FAD <=> trans-Dec-2-enoyl-CoA + FADH2 (R04754, EC 1.3.99.-). Catalysed by acyl-CoA dehydrogenase: fadE.
14. trans-Dec-2-enoyl-CoA <=> (S)-Hydroxydecanoyl-CoA. (S)-Hydroxydecanoyl-CoA <=> trans-Dec-2-enoyl-CoA + H2O (R04744, EC 4.2.1.17). Catalysed by 3-hydroxyacyl-CoA dehydrogenase / enoyl-CoA hydratase / 3-hydroxybutyryl-CoA epimerase: fadJ; 3-hydroxyacyl-CoA dehydrogenase / enoyl-CoA hydratase / 3-hydroxybutyryl-CoA epimerase / enoyl-CoA isomerase: fadB.
15. (S)-Hydroxydecanoyl-CoA <=> 3-Oxodecanoyl-CoA. Reaction R04743.
16. 3-Oxodecanoyl-CoA <=> Octanoyl-CoA + Acetyl-CoA. Octanoyl-CoA + Acetyl-CoA <=> CoA + 3-Oxodecanoyl-CoA (R03778, EC 2.3.1.16). Catalysed by acetyl-CoA acyltransferase: fadA, fadI.
17. Octanoyl-CoA => trans-Oct-2-enoyl-CoA. Octanoyl-CoA + FAD <=> trans-Oct-2-enoyl-CoA + FADH2 (R03777, EC 1.3.99.-). Catalysed by acyl-CoA dehydrogenase: fadE.
18. trans-Oct-2-enoyl-CoA <=> (S)-3-Hydroxyoctanoyl-CoA. (S)-3-Hydroxyoctanoyl-CoA <=> trans-Oct-2-enoyl-CoA + H2O (R04746, EC 4.2.1.17). Catalysed by 3-hydroxyacyl-CoA dehydrogenase / enoyl-CoA hydratase / 3-hydroxybutyryl-CoA epimerase: fadJ; 3-hydroxyacyl-CoA dehydrogenase / enoyl-CoA hydratase / 3-hydroxybutyryl-CoA epimerase / enoyl-CoA isomerase: fadB.
19. (S)-3-Hydroxyoctanoyl-CoA <=> 3-Oxooctanoyl-CoA. (S)-3-Hydroxyoctanoyl-CoA + NAD+ <=> 3-Oxooctanoyl-CoA + NADH + H+ (R04745, EC 1.1.1.35). Catalysed by 3-hydroxyacyl-CoA dehydrogenase / enoyl-CoA hydratase / 3-hydroxybutyryl-CoA epimerase: fadJ; 3-hydroxyacyl-CoA dehydrogenase / enoyl-CoA hydratase / 3-hydroxybutyryl-CoA epimerase / enoyl-CoA isomerase: fadB.
20. 3-Oxooctanoyl-CoA <=> Hexanoyl-CoA + Acetyl-CoA. Hexanoyl-CoA + Acetyl-CoA <=> CoA + 3-Oxooctanoyl-CoA (R04747, EC 2.3.1.16). Catalysed by acetyl-CoA acyltransferase: fadA, fadI.
21. Hexanoyl-CoA => trans-Hex-2-enoyl-CoA. Hexanoyl-CoA + FAD <=> trans-Hex-2-enoyl-CoA + FADH2 (R04751, EC 1.3.99.-). Catalysed by acyl-CoA dehydrogenase: fadE.
22. trans-Hex-2-enoyl-CoA <=> (S)-Hydroxyhexanoyl-CoA. (S)-Hydroxyhexanoyl-CoA <=> trans-Hex-2-enoyl-CoA + H2O (R04749, EC 4.2.1.17). Catalysed by 3-hydroxyacyl-CoA dehydrogenase / enoyl-CoA hydratase / 3-hydroxybutyryl-CoA epimerase: fadJ; 3-hydroxyacyl-CoA dehydrogenase / enoyl-CoA hydratase / 3-hydroxybutyryl-CoA epimerase / enoyl-CoA isomerase: fadB.
23. (S)-Hydroxyhexanoyl-CoA <=> 3-Oxohexanoyl-CoA. (S)-Hydroxyhexanoyl-CoA + NAD+ <=> 3-Oxohexanoyl-CoA + NADH + H+ (R04748, EC 1.1.1.35). Catalysed by 3-hydroxyacyl-CoA dehydrogenase / enoyl-CoA hydratase / 3-hydroxybutyryl-CoA epimerase: fadJ; 3-hydroxyacyl-CoA dehydrogenase / enoyl-CoA hydratase / 3-hydroxybutyryl-CoA epimerase / enoyl-CoA isomerase: fadB.
24. 3-Oxohexanoyl-CoA <=> Butanoyl-CoA + Acetyl-CoA. Acetyl-CoA + Butanoyl-CoA <=> CoA + 3-Oxohexanoyl-CoA (R01177, EC 2.3.1.16, 2.3.1.9). Catalysed by acetyl-CoA C-acetyltransferase: NF212_13815; acetyl-CoA acyltransferase: fadA, fadI.
25. Butanoyl-CoA <=> Crotonoyl-CoA. Butanoyl-CoA + FAD <=> FADH2 + Crotonoyl-CoA (R01175, EC 1.3.99.-). Catalysed by acyl-CoA dehydrogenase: fadE.
26. Crotonoyl-CoA <=> (S)-3-Hydroxybutanoyl-CoA. (S)-3-Hydroxybutanoyl-CoA <=> Crotonoyl-CoA + H2O (R03026, EC 4.2.1.17). Catalysed by 3-hydroxyacyl-CoA dehydrogenase / enoyl-CoA hydratase / 3-hydroxybutyryl-CoA epimerase: fadJ; 3-hydroxyacyl-CoA dehydrogenase / enoyl-CoA hydratase / 3-hydroxybutyryl-CoA epimerase / enoyl-CoA isomerase: fadB.
27. (S)-3-Hydroxybutanoyl-CoA <=> Acetoacetyl-CoA. (S)-3-Hydroxybutanoyl-CoA + NAD+ <=> Acetoacetyl-CoA + NADH + H+ (R01975, EC 1.1.1.35). Catalysed by 3-hydroxyacyl-CoA dehydrogenase / enoyl-CoA hydratase / 3-hydroxybutyryl-CoA epimerase: fadJ; 3-hydroxyacyl-CoA dehydrogenase / enoyl-CoA hydratase / 3-hydroxybutyryl-CoA epimerase / enoyl-CoA isomerase: fadB.
28. Acetoacetyl-CoA <=> Acetyl-CoA. 2 Acetyl-CoA <=> CoA + Acetoacetyl-CoA (R00238, EC 2.3.1.16, 2.3.1.9). Catalysed by acetyl-CoA C-acetyltransferase: NF212_13815; acetyl-CoA acyltransferase: fadA, fadI.

## Reaction sequence 2 (genes listed for only part of it)
1. Acetyl-[acyl-carrier protein] + Malonyl-[acyl-carrier protein] => Acetoacetyl-[acp]. Acetyl-[acyl-carrier protein] + Malonyl-[acyl-carrier protein] <=> Acetoacetyl-[acp] + CO2 + Acyl-carrier protein (R04355, EC 2.3.1.179). Catalysed by 3-oxoacyl-[acyl-carrier-protein] synthase II: NF212_02740.
2. Acetoacetyl-[acp] => (3R)-3-Hydroxybutanoyl-[acyl-carrier protein]. Reaction R04533.
3. (3R)-3-Hydroxybutanoyl-[acyl-carrier protein] => But-2-enoyl-[acyl-carrier protein]. (3R)-3-Hydroxybutanoyl-[acyl-carrier protein] <=> But-2-enoyl-[acyl-carrier protein] + H2O (R04428, EC 4.2.1.59). Catalysed by 3-hydroxyacyl-[acyl-carrier protein] dehydratase / trans-2-decenoyl-[acyl-carrier protein] isomerase: fabA (NF212_08630); 3-hydroxyacyl-[acyl-carrier-protein] dehydratase: fabZ (NF212_13640).
4. But-2-enoyl-[acyl-carrier protein] => Butyryl-[acp]. Reaction R04429 or R04430.
5. Butyryl-[acp] + Malonyl-[acyl-carrier protein] => 3-Oxohexanoyl-[acp]. Butyryl-[acp] + Malonyl-[acyl-carrier protein] <=> 3-Oxohexanoyl-[acp] + CO2 + Acyl-carrier protein (R04952, EC 2.3.1.179). Catalysed by 3-oxoacyl-[acyl-carrier-protein] synthase II: NF212_02740.
6. 3-Oxohexanoyl-[acp] => (3R)-3-Hydroxyhexanoyl-[acyl-carrier protein]. Reaction R04953.
7. (3R)-3-Hydroxyhexanoyl-[acyl-carrier protein] => trans-Hex-2-enoyl-[acp]. (3R)-3-Hydroxyhexanoyl-[acyl-carrier protein] <=> trans-Hex-2-enoyl-[acp] + H2O (R04954, EC 4.2.1.59). Catalysed by 3-hydroxyacyl-[acyl-carrier protein] dehydratase / trans-2-decenoyl-[acyl-carrier protein] isomerase: fabA; 3-hydroxyacyl-[acyl-carrier-protein] dehydratase: fabZ.
8. trans-Hex-2-enoyl-[acp] => Hexanoyl-[acp]. Reaction R04955 or R04956.
9. Hexanoyl-[acp] + Malonyl-[acyl-carrier protein] => 3-Oxooctanoyl-[acp]. Hexanoyl-[acp] + Malonyl-[acyl-carrier protein] <=> 3-Oxooctanoyl-[acp] + CO2 + Acyl-carrier protein (R04957, EC 2.3.1.179). Catalysed by 3-oxoacyl-[acyl-carrier-protein] synthase II: NF212_02740.
10. 3-Oxooctanoyl-[acp] => (3R)-3-Hydroxyoctanoyl-[acyl-carrier protein]. Reaction R04536.
11. (3R)-3-Hydroxyoctanoyl-[acyl-carrier protein] => trans-Oct-2-enoyl-[acp]. (3R)-3-Hydroxyoctanoyl-[acyl-carrier protein] <=> trans-Oct-2-enoyl-[acp] + H2O (R04537, EC 4.2.1.59). Catalysed by 3-hydroxyacyl-[acyl-carrier protein] dehydratase / trans-2-decenoyl-[acyl-carrier protein] isomerase: fabA; 3-hydroxyacyl-[acyl-carrier-protein] dehydratase: fabZ.
12. trans-Oct-2-enoyl-[acp] => Octanoyl-[acp]. Reaction R04958 or R04959.
13. Octanoyl-[acp] + Malonyl-[acyl-carrier protein] => 3-Oxodecanoyl-[acp]. Octanoyl-[acp] + Malonyl-[acyl-carrier protein] <=> 3-Oxodecanoyl-[acp] + CO2 + Acyl-carrier protein (R04960, EC 2.3.1.179). Catalysed by 3-oxoacyl-[acyl-carrier-protein] synthase II: NF212_02740.
14. 3-Oxodecanoyl-[acp] => (3R)-3-Hydroxydecanoyl-[acyl-carrier protein]. Reaction R04534.
15. (3R)-3-Hydroxydecanoyl-[acyl-carrier protein] => trans-Dec-2-enoyl-[acp]. (3R)-3-Hydroxydecanoyl-[acyl-carrier protein] <=> trans-Dec-2-enoyl-[acp] + H2O (R04535, EC 4.2.1.59). Catalysed by 3-hydroxyacyl-[acyl-carrier protein] dehydratase / trans-2-decenoyl-[acyl-carrier protein] isomerase: fabA; 3-hydroxyacyl-[acyl-carrier-protein] dehydratase: fabZ.
16. trans-Dec-2-enoyl-[acp] => Decanoyl-[acp]. Reaction R04961 or R04962.
17. Decanoyl-[acp] + Malonyl-[acyl-carrier protein] => 3-Oxododecanoyl-[acp]. Decanoyl-[acp] + Malonyl-[acyl-carrier protein] <=> 3-Oxododecanoyl-[acp] + CO2 + Acyl-carrier protein (R04963, EC 2.3.1.179). Catalysed by 3-oxoacyl-[acyl-carrier-protein] synthase II: NF212_02740.
18. 3-Oxododecanoyl-[acp] => (3R)-3-Hydroxydodecanoyl-[acyl-carrier protein]. Reaction R04964.
19. (3R)-3-Hydroxydodecanoyl-[acyl-carrier protein] => trans-Dodec-2-enoyl-[acp]. (3R)-3-Hydroxydodecanoyl-[acyl-carrier protein] <=> trans-Dodec-2-enoyl-[acp] + H2O (R04965, EC 4.2.1.59). Catalysed by 3-hydroxyacyl-[acyl-carrier protein] dehydratase / trans-2-decenoyl-[acyl-carrier protein] isomerase: fabA; 3-hydroxyacyl-[acyl-carrier-protein] dehydratase: fabZ.
20. trans-Dodec-2-enoyl-[acp] => Dodecanoyl-[acyl-carrier protein]. Reaction R04724 or R04725.
21. Dodecanoyl-[acyl-carrier protein] + Malonyl-[acyl-carrier protein] => 3-Oxotetradecanoyl-[acp]. Dodecanoyl-[acyl-carrier protein] + Malonyl-[acyl-carrier protein] <=> 3-Oxotetradecanoyl-[acp] + CO2 + Acyl-carrier protein (R04726, EC 2.3.1.179). Catalysed by 3-oxoacyl-[acyl-carrier-protein] synthase II: NF212_02740.
22. 3-Oxotetradecanoyl-[acp] => (3R)-3-Hydroxytetradecanoyl-[acyl-carrier protein]. Reaction R04566.
23. (3R)-3-Hydroxytetradecanoyl-[acyl-carrier protein] => trans-Tetradec-2-enoyl-[acp]. (3R)-3-Hydroxytetradecanoyl-[acyl-carrier protein] <=> trans-Tetradec-2-enoyl-[acp] + H2O (R04568, EC 4.2.1.59). Catalysed by 3-hydroxyacyl-[acyl-carrier protein] dehydratase / trans-2-decenoyl-[acyl-carrier protein] isomerase: fabA; 3-hydroxyacyl-[acyl-carrier-protein] dehydratase: fabZ.
24. trans-Tetradec-2-enoyl-[acp] => Tetradecanoyl-[acp]. Reaction R04966 or R04967.
25. Tetradecanoyl-[acp] + Malonyl-[acyl-carrier protein] => 3-Oxohexadecanoyl-[acp]. Tetradecanoyl-[acp] + Malonyl-[acyl-carrier protein] <=> 3-Oxohexadecanoyl-[acp] + CO2 + Acyl-carrier protein (R04968, EC 2.3.1.179). Catalysed by 3-oxoacyl-[acyl-carrier-protein] synthase II: NF212_02740.
26. 3-Oxohexadecanoyl-[acp] => (3R)-3-Hydroxypalmitoyl-[acyl-carrier protein]. Reaction R04543.
27. (3R)-3-Hydroxypalmitoyl-[acyl-carrier protein] => trans-Hexadec-2-enoyl-[acp]. (3R)-3-Hydroxypalmitoyl-[acyl-carrier protein] <=> trans-Hexadec-2-enoyl-[acp] + H2O (R04544, EC 4.2.1.59). Catalysed by 3-hydroxyacyl-[acyl-carrier protein] dehydratase / trans-2-decenoyl-[acyl-carrier protein] isomerase: fabA; 3-hydroxyacyl-[acyl-carrier-protein] dehydratase: fabZ.
28. trans-Hexadec-2-enoyl-[acp] => Hexadecanoyl-[acp]. Reaction R04969 or R04970.

## Further reactions
Acetyl-CoA => Malonyl-CoA. ATP + Acetyl-CoA + HCO3- <=> ADP + Orthophosphate + Malonyl-CoA (R00742, EC 6.4.1.2). Catalysed by acetyl-CoA carboxylase carboxyl transferase subunit beta: accD (NF212_12655); acetyl-CoA carboxylase biotin carboxyl carrier protein: accB (NF212_15685).
Malonyl-CoA => Malonyl-[acyl-carrier protein]. Malonyl-CoA + Acyl-carrier protein <=> CoA + Malonyl-[acyl-carrier protein] (R01626, EC 2.3.1.39). Catalysed by [acyl-carrier-protein] S-malonyltransferase: fabD (NF212_10660).
Hexadecanoyl-[acp] => 3-Oxostearoyl-[acp]. Hexadecanoyl-[acp] + Malonyl-[acyl-carrier protein] <=> 3-Oxostearoyl-[acp] + Acyl-carrier protein + CO2 (R07762, EC 2.3.1.179). Catalysed by 3-oxoacyl-[acyl-carrier-protein] synthase II: NF212_02740.
(3R)-3-Hydroxyoctadecanoyl-[acyl-carrier protein] => (2E)-Octadecenoyl-[acp]. (3R)-3-Hydroxyoctadecanoyl-[acyl-carrier protein] <=> (2E)-Octadecenoyl-[acp] + H2O (R07764, EC 2.3.1.-, 4.2.1.-). Catalysed by 3-hydroxyacyl-[acyl-carrier-protein] dehydratase: fabZ.

The pathway described above: Fatty acid metabolism - Parasalinivibrio latis
KEGG pathway plas01212
Class: Pathway map

## Modules complete in this genome
Fatty acid biosynthesis, elongation (M00083)
beta-Oxidation (M00087)
